# Streptomycin biosynthesis - Thermococcus sp. 4557
KEGG pathway the00521
Organism: Thermococcus sp. 4557 (Prokaryotes > Archaea > Methanobacteriota > Thermococcus)
Projected from a reference pathway through KEGG orthologs, so not all of it need apply to this organism.
Class: Metabolism > Biosynthesis of other secondary metabolites

Reactions
  D-Glucose 1-phosphate => dTDP-glucose. dTTP + D-Glucose 1-phosphate <=> Diphosphate + dTDP-glucose (R02328, EC 2.7.7.24). Catalysed by glucose-1-phosphate thymidylyltransferase: GQS_06000; UDP-N-acetylglucosamine diphosphorylase / glucose-1-phosphate thymidylyltransferase / UDP-N-acetylgalactosamine diphosphorylase / glucosamine-1-phosphate N-acetyltransferase / galactosamine-1-phosphate N-acetyltransferase: GQS_03435.
  D-Glucose 1-phosphate <=> D-Glucose 6-phosphate (R08639, EC 5.4.2.2). Catalysed by phosphomannomutase / phosphoglucomutase: GQS_04065.
  D-Glucose 6-phosphate <=> 1D-myo-Inositol 3-phosphate (R07324, EC 5.5.1.4). Catalysed by myo-inositol-1-phosphate synthase: GQS_09425.
  1D-myo-Inositol 3-phosphate => myo-Inositol. 1D-myo-Inositol 3-phosphate + H2O <=> myo-Inositol + Orthophosphate (R01187, EC 3.1.3.25). Catalysed by myo-inositol-1(or 4)-monophosphatase: GQS_10340.
